fatty acid beta-oxidation II (peroxisome) in an organism or community that the file does not name
Subsystem of filtered-Reactions.tbl (DriesClose/Validation-PaRMMoSaHN), a genome-scale metabolic model of an organism or community that the file does not name. It holds 19 reactions and 2 genes.

reaction | equation | compartment | EC | gene rule | PMID
Succinyl-CoA:acetyl-CoA C-acyltransferase | CoA + 3-Oxoadipyl-CoA -> Acetyl-CoA + Succinyl-CoA | cytosol | 2.3.1.9, 2.3.1.16 | MAHDIM_08525 or MAHDIM_10125 | -
acetyl-CoA:propanoyl-CoA 2-C-acetyltransferase | Acetyl-CoA + Propionyl-CoA <-> CoA + 2-Methylacetoacetyl-CoA | cytosol | 2.3.1.9, 2.3.1.16 | MAHDIM_08525 or MAHDIM_10125 | -
butanoyl-CoA:acetyl-CoA C-butanoyltransferase | Acetyl-CoA + Butyryl-CoA <-> CoA + 3-Oxohexanoyl-CoA | cytosol | 2.3.1.9, 2.3.1.16 | MAHDIM_08525 or MAHDIM_10125 | -
Octanoyl-CoA:acetyl-CoA C-acyltransferase | Acetyl-CoA + Octanoyl-CoA <-> CoA + 3-Oxodecanoyl-CoA | cytosol | 2.3.1.9, 2.3.1.16 | MAHDIM_08525 or MAHDIM_10125 | -
myristoyl-CoA:acetylCoA C-myristoyltransferase | Acetyl-CoA + Myristoyl-CoA <-> CoA + 3-Oxopalmitoyl-CoA | cytosol | 2.3.1.9, 2.3.1.16 | MAHDIM_08525 or MAHDIM_10125 | -
Decanoyl-CoA:acetyl-CoA C-acyltransferase | Acetyl-CoA + Decanoyl-CoA <-> CoA + 3-Oxododecanoyl-CoA | cytosol | 2.3.1.9, 2.3.1.16 | MAHDIM_08525 or MAHDIM_10125 | -
Hexanoyl-CoA:acetyl-CoA C-acyltransferase | Acetyl-CoA + Hexanoyl-CoA <-> CoA + 3-Oxooctanoyl-CoA | cytosol | 2.3.1.9, 2.3.1.16 | MAHDIM_08525 or MAHDIM_10125 | -
rxn03796 | CoA + Benzoyl acetyl-CoA <-> H+ + Acetyl-CoA + Benzoyl-CoA | cytosol | 2.3.1.9, 2.3.1.16 | MAHDIM_08525 or MAHDIM_10125 | -
Acyl-CoA:acetyl-CoA C-acyltransferase | Acetyl-CoA + Acyl-CoA <-> CoA + 3-Oxoacyl-CoA | cytosol | 2.3.1.9, 2.3.1.16 | MAHDIM_08525 or MAHDIM_10125 | -
Lauroyl-CoA:acetyl-CoA C-acyltransferase | Acetyl-CoA + Lauroyl-CoA <-> CoA + 3-Oxotetradecanoyl-CoA | cytosol | 2.3.1.9, 2.3.1.16 | MAHDIM_08525 or MAHDIM_10125 | -
rxn07681 | Acetyl-CoA + OPC6-CoA <-> CoA + 3-Oxo-OPC8-CoA | cytosol | 2.3.1.9, 2.3.1.16 | MAHDIM_08525 or MAHDIM_10125 | -
rxn07685 | Acetyl-CoA + OPC4-CoA <-> CoA + 3-Oxo-OPC6-CoA | cytosol | 2.3.1.9, 2.3.1.16 | MAHDIM_08525 or MAHDIM_10125 | -
rxn07689 | Acetyl-CoA + (+)-7-Isojasmonic acid CoA <-> CoA + 3-Oxo-OPC4-CoA | cytosol | 2.3.1.9, 2.3.1.16 | MAHDIM_08525 or MAHDIM_10125 | -
rxn07727 | Acetyl-CoA + (4Z,7Z,10Z,13Z,16Z,19Z)-Docosahexaenoyl-CoA <-> CoA + (6Z,9Z,12Z,15Z,18Z,21Z)-3-Oxotetracosahexa-6,9,12,15,18,21-enoyl-CoA | cytosol | 2.3.1.9, 2.3.1.16 | MAHDIM_08525 or MAHDIM_10125 | -
rxn07743 | Acetyl-CoA + (4Z,7Z,10Z,13Z,16Z)-Docosapentaenoyl-CoA <-> CoA + (6Z,9Z,12Z,15Z,18Z)-3-Oxotetracosapenta-6,9,12,15,18-enoyl-CoA | cytosol | 2.3.1.9, 2.3.1.16 | MAHDIM_08525 or MAHDIM_10125 | -
7-methyl-3-oxo-6-octenoyl-CoA:acetyl-CoA C-acyltransferase | CoA + 7-Methyl-3-oxo-6-octenoyl-CoA <-> Acetyl-CoA + 5-Methylhex-4-enoyl-CoA | cytosol | 2.3.1.9, 2.3.1.16 | MAHDIM_08525 or MAHDIM_10125 | -
3-methylcrotonyl-CoA:acetyl-CoA C-acyltransferase | CoA + 5-Methyl-3-oxo-4-hexenoyl-CoA <-> H+ + Acetyl-CoA + Dimethylacryloyl-CoA | cytosol | 2.3.1.9, 2.3.1.16 | MAHDIM_08525 or MAHDIM_10125 | -
acetyl-CoA C-acyltransferase, putative / 3-ketoacyl-CoA thiolase, putative | CoA + 3alpha,7alpha-Dihydroxy-5beta-24-oxocholestanoyl-CoA -> Propionyl-CoA + Chenodeoxyglycocholoyl-CoA | cytosol | 2.3.1.9, 2.3.1.16 | MAHDIM_08525 or MAHDIM_10125 | -
3-ketoacyl-CoA thiolase | CoA + 3-Oxostearoyl-CoA -> H+ + Acetyl-CoA + Palmitoyl-CoA | cytosol | 2.3.1.9, 2.3.1.16 | MAHDIM_08525 or MAHDIM_10125 | -